Lipopolysaccharide biosynthesis in Escherichia coli KTE147
Subsystem of AGORA2 Escherichia coli KTE147, a genome-scale metabolic model of Escherichia coli KTE147, version 2.01. It holds 30 reactions and 30 genes.

1. 3-deoxy-D-manno-octulosonic-acid 8-phosphate synthease, reversible (KDOPSr), EC 2.5.1.55
   D-Arabinose 5-phosphate + H2O + Phosphoenolpyruvate <-> 3-Deoxy-D-manno-octulosonate 8-phosphate + phosphate  (cytosol)
   Genes: A313_RS01105

2. 3-deoxy-manno-octulosonate-8-phosphatase (KDOPP), EC 3.1.3.45
   H2O + 3-Deoxy-D-manno-octulosonate 8-phosphate -> 3-Deoxy-D-manno-2-octulosonate + phosphate  (cytosol)
   Genes: A313_RS13235

3. 3-deoxy-manno-octulosonate cytidylyltransferase (KDOCT2), EC 2.7.7.38
   CTP + 3-Deoxy-D-manno-2-octulosonate -> CMP-3-deoxy-D-manno-octulosonate + Diphosphate  (cytosol)
   Genes: (WP_000011612.1 or WP_001604840.1 or A313_RS02725 or A313_RS14445) or (A313_RS06185 or A313_RS21650 or WP_000922437.1)

4. 3-deoxy-D-manno-octulosonic acid transferase (CDOSKT), EC 2.4.99.13
   CMP-3-deoxy-D-manno-octulosonate + KDO-lipid IV(A) <-> CMP + H+ + KDO(2)-lipid IV(A)  (cytosol)

5. Endotoxin Synthesis (lauroyl transferase) (EDTXS1), EC 2.3.1.-
   Dodecanoyl-ACP (n-C12:0ACP) + KDO(2)-lipid IV(A) -> acyl carrier protein + KDO(2)-lipid IV(A) with laurate  (cytosol)
   Genes: A313_RS17195 or A313_RS02135 or A313_RS19555

6. Endotoxin Synthesis (myristoyl transferase) (EDTXS2), EC 2.3.1.-
   KDO(2)-lipid IV(A) with laurate + Myristoyl-ACP (n-C14:0ACP) -> acyl carrier protein + KDO(2)-lipid (A)  (cytosol)

7. heptosyltransferase I (LPS core synthesis) (HEPT1), EC 2.4.1.-
   ADP-L-glycero-D-manno-heptose + KDO(2)-lipid (A) -> ADP + H+ + heptosyl-kdo2-lipidA  (cytosol)
   Genes: A313_RS11120

8. heptosyltransferase II (LPS core synthesis) (HEPT2), EC 2.4.1.-
   ADP-L-glycero-D-manno-heptose + heptosyl-kdo2-lipidA -> ADP + H+ + heptosyl-heptosyl-kdo2-lipidA  (cytosol)
   Genes: A313_RS11125

9. LPS heptose kinase I (LPS core synthesis) (HEPK1), EC 2.7.1.166
   ATP + heptosyl-heptosyl-kdo2-lipidA -> ADP + H+ + phospho-heptosyl-heptosyl-kdo2-lipidA  (cytosol)
   Genes: A313_RS11085

10. heptosyltransferase III (LPS core synthesis) (HEPT3), EC 2.4.1.-
   ADP-L-glycero-D-manno-heptose + phospho-heptosyl-heptosyl-kdo2-lipidA -> ADP + H+ + heptosyl-phospho-heptosyl-heptosyl-kdo2-lipidA  (cytosol)
   Genes: A313_RS11075

11. LPS heptose kinase II (LPS core synthesis) (HEPK2), EC 2.7.1.167
   ATP + heptosyl-phospho-heptosyl-heptosyl-kdo2-lipidA -> ADP + H+ + phospho-heptosyl-phospho-heptosyl-heptosyl-kdo2-lipidA  (cytosol)
   Genes: A313_RS11100

12. 3-deoxy-D-manno-octulosonic acid transferase III (LPS core biosynthesis) (MOAT3C), EC 2.4.99.12
   CMP-3-deoxy-D-manno-octulosonate + phospho-heptosyl-phospho-heptosyl-heptosyl-kdo2-lipidA -> CMP + H+ + kdo-phospho-heptosyl-phospho-heptosyl-heptosyl-kdo2-lipidA  (cytosol)

13. rhamnosyltransferase I (LPS core biosynthesis) (RHAT1), EC 2.4.1.-
   dTDP-L-rhamnose + kdo-phospho-heptosyl-phospho-heptosyl-heptosyl-kdo2-lipidA -> dTDP + H+ + inner core oligosaccharide lipid A (E coli)  (cytosol)

14. glucosyltransferase I (LPS core synthesis) (GLCTR1), EC 2.4.1.-
   inner core oligosaccharide lipid A (E coli) + UDPglucose -> glucosyl-inner core oligosaccharide lipid A + H+ + UDP  (cytosol)
   Genes: A313_RS11080

15. galactosyltransferase I (LPS core synthesis) (GALT1), EC 2.4.1.-
   glucosyl-inner core oligosaccharide lipid A + UDPglucose -> galactosyl-glucosyl-inner core oligosaccharide lipid A + H+ + UDP  (cytosol)

16. glucosyltransferase II (LPS core synthesis) (GLCTR2), EC 2.4.1.-
   galactosyl-glucosyl-inner core oligosaccharide lipid A + UDPglucose -> glucosyl-galactosyl-glucosyl-inner core oligosaccharide lipid A + H+ + UDP  (cytosol)

17. glucosyltransferase III (LPS core synthesis) (GLCTR3), EC 2.4.1.-
   glucosyl-galactosyl-glucosyl-inner core oligosaccharide lipid A + UDPglucose -> glucosyl-glucosyl-galactosyl-glucosyl-inner core oligosaccharide lipid A + H+ + UDP  (cytosol)
   Genes: A313_RS11105

18. heptosyltransferase IV (LPS core synthesis) (HEPT4), EC 2.4.1.56
   ADP-L-glycero-D-manno-heptose + glucosyl-glucosyl-galactosyl-glucosyl-inner core oligosaccharide lipid A -> ADP + core oligosaccharide lipid A + H+  (cytosol)

19. 3-deoxy-D-manno-octulosonic acid transferase (MOAT), EC 2.4.99.12
   CMP-3-deoxy-D-manno-octulosonate + 2,3,23-Tetrakis(beta-hydroxymyristoyl)-D-glucosaminyl-1,6-beta-D-glucosamine 1,4-bisphosphate -> CMP + H+ + KDO-lipid IV(A)  (cytosol)

20. sedoheptulose 7-phosphate isomerase (reversible) (S7PIr), EC 5.3.1.-
   Sedoheptulose 7-phosphate <-> D-Glycero-D-manno-heptose 7-phosphate  (cytosol)

21. D-glycero-D-manno-heptose 7-phosphate kinase (GMHEPK), EC 2.7.1.167, 2.7.7.70
   ATP + D-Glycero-D-manno-heptose 7-phosphate -> ADP + D-Glycero-D-manno-heptose 1,7-bisphosphate + H+  (cytosol)

22. D-glycero-D-manno-heptose 1,7-bisphosphate phosphatase (GMHEPPA), EC 3.1.3.82, 3.1.3.83
   D-Glycero-D-manno-heptose 1,7-bisphosphate + H2O -> D-Glycero-D-manno-heptose 1-phosphate + phosphate  (cytosol)
   Genes: A313_RS06055 or WP_001469461.1

23. D-glycero-D-manno-hepose 1-phosphate adenyltransferase (GMHEPAT), EC 2.7.1.167, 2.7.7.70
   ATP + D-Glycero-D-manno-heptose 1-phosphate + H+ -> ADP-D-glycero-D-manno-heptose + Diphosphate  (cytosol)

24. ADP-D-glycero-D-manno-heptose epimerase (AGMHE), EC 5.1.3.20
   ADP-D-glycero-D-manno-heptose -> ADP-L-glycero-D-manno-heptose  (cytosol)
   Genes: A313_RS11130

25. dTDP-4-dehydrorhamnose reductase, reversible (TDPDRRr), EC 1.1.1.133
   dTDP-4-dehydro-6-deoxy-L-mannose(2-) + H+ + NADPH <-> dTDP-L-rhamnose + NADP+  (cytosol)

26. UDP-3-O-acetylglucosamine deacetylase (UHGADA), EC 3.5.1.108
   H2O + UDP-3-O-(3-hydroxytetradecanoyl)-N-acetylglucosamine -> Acetate + UDP-3-O-(3-hydroxytetradecanoyl)-D-glucosamine  (cytosol)
   Genes: A313_RS06565 or WP_001605057.1

27. UDP-3-O-(3-hydroxymyristoyl)glucosamine acyltransferase (U23GAAT), EC 2.3.1.191
   (R)-3-Hydroxytetradecanoyl-[acyl-carrier protein] + UDP-3-O-(3-hydroxytetradecanoyl)-D-glucosamine -> acyl carrier protein + H+ + UDP-2,3-bis(3-hydroxytetradecanoyl)glucosamine  (cytosol)
   Genes: A313_RS06165

28. Lipid A disaccaride synthase (LPADSS), EC 2.4.1.182
   2,3-Bis(3-hydroxytetradecanoyl)-beta-D-glucosaminyl 1-phosphate + UDP-2,3-bis(3-hydroxytetradecanoyl)glucosamine -> H+ + Lipid A Disaccharide + UDP  (cytosol)
   Genes: WP_000139686.1 or A313_RS06150

29. Tetraacyldisaccharide 4kinase (TDSK), EC 2.7.1.130
   ATP + Lipid A Disaccharide -> ADP + H+ + 2,3,23-Tetrakis(beta-hydroxymyristoyl)-D-glucosaminyl-1,6-beta-D-glucosamine 1,4-bisphosphate  (cytosol)
   Genes: WP_000570552.1 or A313_RS02740

30. UDP-sugar hydrolase (USHD), EC 3.6.1.45
   H2O + UDP-2,3-bis(3-hydroxytetradecanoyl)glucosamine -> 2 H+ + 2,3-Bis(3-hydroxytetradecanoyl)-beta-D-glucosaminyl 1-phosphate + UMP  (cytosol)
   Genes: A313_RS04435